EMBL GEMs Clostridioides mangenotii LM2: Oxidative Phosphorylation
Organism: Clostridioides mangenotii LM2
6 reactions and 8 genes.
The model file names no subsystems; reactions are grouped by the subsystem or pathway that their identifiers have in BiGG, VMH, KEGG or MetaCyc, so a group may be only a fragment of its pathway.

- ATP [cytosol] + H2O [cytosol] + Calcium [extracellular space] => ADP [cytosol] + Calcium [cytosol] + H+ [cytosol] + Phosphate [cytosol]. Calcium transport via ABC system (EC 3.6.3.8), encoded by WP_027702752.1.
- Ubiquinone-8 [cytosol] + D-Glucose [periplasm] + H2O [periplasm] => Ubiquinol-8 [cytosol] + D-Gluconate [periplasm] + H+ [periplasm]. Glucose dehydrogenase (ubiquinone-8 as acceptor) (periplasm), encoded by WP_038299004.1.
- L-Lactate + Ubiquinone-8 => Pyruvate + Ubiquinol-8 in the cytosol. L-Lactate dehydrogenase (ubiquinone) (EC 1.1.2.3), encoded by WP_027701657.1.
- L-Lactate + Menaquinone 8 => Menaquinol 8 + Pyruvate in the cytosol. L-Lactate dehydrogenase (menaquinone) (EC 1.1.2.3), encoded by WP_027701657.1.
- H+ + NADPH + Ubiquinone-8 => NADP+ + Ubiquinol-8 in the cytosol. NADPH Quinone Reductase (Ubiquinone-8), encoded by WP_027702077.1.
- H+ + NADPH + Oxidized thioredoxin => NADP+ + Reduced thioredoxin in the cytosol. Thioredoxin reductase (NADPH) (EC 1.8.1.9), encoded by WP_027701327.1 or WP_027701945.1 or WP_027702194.1 or WP_027702349.1.

Genes: WP_027702752.1, WP_038299004.1, WP_027701657.1, WP_027702077.1, WP_027701327.1, WP_027701945.1, WP_027702194.1, WP_027702349.1